Pathway: Metabolic pathways - Suicoccus acidiformans (part 1 of 5)
KEGG pathway abae01100
Organism: Suicoccus acidiformans (Prokaryotes > Bacteria > Bacilli > Suicoccus)
Derived from the reference map by orthology, which does not show that the pathway is active here.
Class: Pathway map

Fatty acid biosynthesis, elongation (module M00083, complete in this genome):
Step 1: Acetyl-[acyl-carrier protein] + Malonyl-[acyl-carrier protein] <=> Acetoacetyl-[acp]. Acetyl-[acyl-carrier protein] + Malonyl-[acyl-carrier protein] <=> Acetoacetyl-[acp] + CO2 + Acyl-carrier protein (R04355, EC 2.3.1.179). Catalysed by 3-oxoacyl-[acyl-carrier-protein] synthase II: fabF (CL176_03675).
Step 2: Acetoacetyl-[acp] <=> (3R)-3-Hydroxybutanoyl-[acyl-carrier protein]. (3R)-3-Hydroxybutanoyl-[acyl-carrier protein] + NADP+ <=> Acetoacetyl-[acp] + NADPH + H+ (R04533, EC 1.1.1.100). Catalysed by 3-oxoacyl-[acyl-carrier protein] reductase: fabG (CL176_03670).
Step 3: (3R)-3-Hydroxybutanoyl-[acyl-carrier protein] <=> But-2-enoyl-[acyl-carrier protein]. (3R)-3-Hydroxybutanoyl-[acyl-carrier protein] <=> But-2-enoyl-[acyl-carrier protein] + H2O (R04428, EC 4.2.1.59). Catalysed by 3-hydroxyacyl-[acyl-carrier-protein] dehydratase: fabZ (CL176_03685).
Step 4: But-2-enoyl-[acyl-carrier protein] <=> Butyryl-[acp]. Butyryl-[acp] + NAD+ <=> But-2-enoyl-[acyl-carrier protein] + NADH + H+ (R04429, EC 1.3.1.9). Catalysed by enoyl-[acyl-carrier protein] reductase / trans-2-enoyl-CoA reductase (NAD+): CL176_03095; enoyl-[acyl-carrier protein] reductase II: CL176_03660.
Step 5: Butyryl-[acp] + Malonyl-[acyl-carrier protein] <=> 3-Oxohexanoyl-[acp]. Butyryl-[acp] + Malonyl-[acyl-carrier protein] <=> 3-Oxohexanoyl-[acp] + CO2 + Acyl-carrier protein (R04952, EC 2.3.1.179). Catalysed by 3-oxoacyl-[acyl-carrier-protein] synthase II: fabF.
Step 6: 3-Oxohexanoyl-[acp] <=> (3R)-3-Hydroxyhexanoyl-[acyl-carrier protein]. (3R)-3-Hydroxyhexanoyl-[acyl-carrier protein] + NADP+ <=> 3-Oxohexanoyl-[acp] + NADPH + H+ (R04953, EC 1.1.1.100). Catalysed by 3-oxoacyl-[acyl-carrier protein] reductase: fabG.
Step 7: (3R)-3-Hydroxyhexanoyl-[acyl-carrier protein] <=> trans-Hex-2-enoyl-[acp]. (3R)-3-Hydroxyhexanoyl-[acyl-carrier protein] <=> trans-Hex-2-enoyl-[acp] + H2O (R04954, EC 4.2.1.59). Catalysed by 3-hydroxyacyl-[acyl-carrier-protein] dehydratase: fabZ.
Step 8: trans-Hex-2-enoyl-[acp] <=> Hexanoyl-[acp]. Hexanoyl-[acp] + NAD+ <=> trans-Hex-2-enoyl-[acp] + NADH + H+ (R04955, EC 1.3.1.9). Catalysed by enoyl-[acyl-carrier protein] reductase / trans-2-enoyl-CoA reductase (NAD+): CL176_03095; enoyl-[acyl-carrier protein] reductase II: CL176_03660.
Step 9: Hexanoyl-[acp] + Malonyl-[acyl-carrier protein] <=> 3-Oxooctanoyl-[acp]. Hexanoyl-[acp] + Malonyl-[acyl-carrier protein] <=> 3-Oxooctanoyl-[acp] + CO2 + Acyl-carrier protein (R04957, EC 2.3.1.179). Catalysed by 3-oxoacyl-[acyl-carrier-protein] synthase II: fabF.
Step 10: 3-Oxooctanoyl-[acp] <=> (3R)-3-Hydroxyoctanoyl-[acyl-carrier protein]. (3R)-3-Hydroxyoctanoyl-[acyl-carrier protein] + NADP+ <=> 3-Oxooctanoyl-[acp] + NADPH + H+ (R04536, EC 1.1.1.100). Catalysed by 3-oxoacyl-[acyl-carrier protein] reductase: fabG.
Step 11: (3R)-3-Hydroxyoctanoyl-[acyl-carrier protein] <=> trans-Oct-2-enoyl-[acp]. (3R)-3-Hydroxyoctanoyl-[acyl-carrier protein] <=> trans-Oct-2-enoyl-[acp] + H2O (R04537, EC 4.2.1.59). Catalysed by 3-hydroxyacyl-[acyl-carrier-protein] dehydratase: fabZ.
Step 12: trans-Oct-2-enoyl-[acp] <=> Octanoyl-[acp]. Octanoyl-[acp] + NAD+ <=> trans-Oct-2-enoyl-[acp] + NADH + H+ (R04958, EC 1.3.1.9). Catalysed by enoyl-[acyl-carrier protein] reductase / trans-2-enoyl-CoA reductase (NAD+): CL176_03095; enoyl-[acyl-carrier protein] reductase II: CL176_03660.
Step 13: Octanoyl-[acp] + Malonyl-[acyl-carrier protein] <=> 3-Oxodecanoyl-[acp]. Octanoyl-[acp] + Malonyl-[acyl-carrier protein] <=> 3-Oxodecanoyl-[acp] + CO2 + Acyl-carrier protein (R04960, EC 2.3.1.179). Catalysed by 3-oxoacyl-[acyl-carrier-protein] synthase II: fabF.
Step 14: 3-Oxodecanoyl-[acp] <=> (3R)-3-Hydroxydecanoyl-[acyl-carrier protein]. (3R)-3-Hydroxydecanoyl-[acyl-carrier protein] + NADP+ <=> 3-Oxodecanoyl-[acp] + NADPH (R04534, EC 1.1.1.100). Catalysed by 3-oxoacyl-[acyl-carrier protein] reductase: fabG.
Step 15: (3R)-3-Hydroxydecanoyl-[acyl-carrier protein] <=> trans-Dec-2-enoyl-[acp]. (3R)-3-Hydroxydecanoyl-[acyl-carrier protein] <=> trans-Dec-2-enoyl-[acp] + H2O (R04535, EC 4.2.1.59). Catalysed by 3-hydroxyacyl-[acyl-carrier-protein] dehydratase: fabZ.
Step 16: trans-Dec-2-enoyl-[acp] <=> Decanoyl-[acp]. Decanoyl-[acp] + NAD+ <=> trans-Dec-2-enoyl-[acp] + NADH + H+ (R04961, EC 1.3.1.9). Catalysed by enoyl-[acyl-carrier protein] reductase / trans-2-enoyl-CoA reductase (NAD+): CL176_03095; enoyl-[acyl-carrier protein] reductase II: CL176_03660.
Step 17: Decanoyl-[acp] + Malonyl-[acyl-carrier protein] <=> 3-Oxododecanoyl-[acp]. Decanoyl-[acp] + Malonyl-[acyl-carrier protein] <=> 3-Oxododecanoyl-[acp] + CO2 + Acyl-carrier protein (R04963, EC 2.3.1.179). Catalysed by 3-oxoacyl-[acyl-carrier-protein] synthase II: fabF.
Step 18: 3-Oxododecanoyl-[acp] <=> (3R)-3-Hydroxydodecanoyl-[acyl-carrier protein]. (3R)-3-Hydroxydodecanoyl-[acyl-carrier protein] + NADP+ <=> 3-Oxododecanoyl-[acp] + NADPH + H+ (R04964, EC 1.1.1.100). Catalysed by 3-oxoacyl-[acyl-carrier protein] reductase: fabG.
Step 19: (3R)-3-Hydroxydodecanoyl-[acyl-carrier protein] <=> trans-Dodec-2-enoyl-[acp]. (3R)-3-Hydroxydodecanoyl-[acyl-carrier protein] <=> trans-Dodec-2-enoyl-[acp] + H2O (R04965, EC 4.2.1.59). Catalysed by 3-hydroxyacyl-[acyl-carrier-protein] dehydratase: fabZ.
Step 20: trans-Dodec-2-enoyl-[acp] <=> Dodecanoyl-[acyl-carrier protein]. Dodecanoyl-[acyl-carrier protein] + NAD+ <=> trans-Dodec-2-enoyl-[acp] + NADH + H+ (R04724, EC 1.3.1.9). Catalysed by enoyl-[acyl-carrier protein] reductase / trans-2-enoyl-CoA reductase (NAD+): CL176_03095; enoyl-[acyl-carrier protein] reductase II: CL176_03660.
Step 21: Dodecanoyl-[acyl-carrier protein] + Malonyl-[acyl-carrier protein] <=> 3-Oxotetradecanoyl-[acp]. Dodecanoyl-[acyl-carrier protein] + Malonyl-[acyl-carrier protein] <=> 3-Oxotetradecanoyl-[acp] + CO2 + Acyl-carrier protein (R04726, EC 2.3.1.179). Catalysed by 3-oxoacyl-[acyl-carrier-protein] synthase II: fabF.
Step 22: 3-Oxotetradecanoyl-[acp] <=> (3R)-3-Hydroxytetradecanoyl-[acyl-carrier protein]. (3R)-3-Hydroxytetradecanoyl-[acyl-carrier protein] + NADP+ <=> 3-Oxotetradecanoyl-[acp] + NADPH + H+ (R04566, EC 1.1.1.100). Catalysed by 3-oxoacyl-[acyl-carrier protein] reductase: fabG.
Step 23: (3R)-3-Hydroxytetradecanoyl-[acyl-carrier protein] <=> trans-Tetradec-2-enoyl-[acp]. (3R)-3-Hydroxytetradecanoyl-[acyl-carrier protein] <=> trans-Tetradec-2-enoyl-[acp] + H2O (R04568, EC 4.2.1.59). Catalysed by 3-hydroxyacyl-[acyl-carrier-protein] dehydratase: fabZ.
Step 24: trans-Tetradec-2-enoyl-[acp] <=> Tetradecanoyl-[acp]. Tetradecanoyl-[acp] + NAD+ <=> trans-Tetradec-2-enoyl-[acp] + NADH + H+ (R04966, EC 1.3.1.9). Catalysed by enoyl-[acyl-carrier protein] reductase / trans-2-enoyl-CoA reductase (NAD+): CL176_03095; enoyl-[acyl-carrier protein] reductase II: CL176_03660.
Step 25: Tetradecanoyl-[acp] + Malonyl-[acyl-carrier protein] <=> 3-Oxohexadecanoyl-[acp]. Tetradecanoyl-[acp] + Malonyl-[acyl-carrier protein] <=> 3-Oxohexadecanoyl-[acp] + CO2 + Acyl-carrier protein (R04968, EC 2.3.1.179). Catalysed by 3-oxoacyl-[acyl-carrier-protein] synthase II: fabF.
Step 26: 3-Oxohexadecanoyl-[acp] <=> (3R)-3-Hydroxypalmitoyl-[acyl-carrier protein]. (3R)-3-Hydroxypalmitoyl-[acyl-carrier protein] + NADP+ <=> 3-Oxohexadecanoyl-[acp] + NADPH + H+ (R04543, EC 1.1.1.100). Catalysed by 3-oxoacyl-[acyl-carrier protein] reductase: fabG.
Step 27: (3R)-3-Hydroxypalmitoyl-[acyl-carrier protein] <=> trans-Hexadec-2-enoyl-[acp]. (3R)-3-Hydroxypalmitoyl-[acyl-carrier protein] <=> trans-Hexadec-2-enoyl-[acp] + H2O (R04544, EC 4.2.1.59). Catalysed by 3-hydroxyacyl-[acyl-carrier-protein] dehydratase: fabZ.
Step 28: trans-Hexadec-2-enoyl-[acp] <=> Hexadecanoyl-[acp]. Hexadecanoyl-[acp] + NAD+ <=> trans-Hexadec-2-enoyl-[acp] + NADH + H+ (R04969, EC 1.3.1.9). Catalysed by enoyl-[acyl-carrier protein] reductase / trans-2-enoyl-CoA reductase (NAD+): CL176_03095; enoyl-[acyl-carrier protein] reductase II: CL176_03660.

Cobalamin biosynthesis, anaerobic, uroporphyrinogen III => sirohydrochlorin => cobyrinate a,c-diamide (module M00924, complete in this genome):
Step 1: Uroporphyrinogen III <=> Precorrin 2. 2 S-Adenosyl-L-methionine + Uroporphyrinogen III <=> 2 S-Adenosyl-L-homocysteine + Precorrin 2 (R03194, EC 2.1.1.107). Catalysed by uroporphyrin-III C-methyltransferase: cobA (CL176_08965).
Step 2: Precorrin 2 <=> Sirohydrochlorin. Precorrin 2 + NAD+ <=> Sirohydrochlorin + NADH + H+ (R03947, EC 1.3.1.76). Catalysed by precorrin-2 dehydrogenase: CL176_08945.
Step 3: Sirohydrochlorin <=> Cobalt-sirohydrochlorin. Sirohydrochlorin + Cobalt ion <=> Cobalt-sirohydrochlorin + 2 H+ (R05807, EC 4.99.1.3). Catalysed by sirohydrochlorin cobaltochelatase: CL176_08960.
Step 4: Cobalt-sirohydrochlorin <=> Cobalt-factor III. Cobalt-sirohydrochlorin + S-Adenosyl-L-methionine <=> Cobalt-factor III + S-Adenosyl-L-homocysteine (R05808, EC 2.1.1.151). Catalysed by precorrin-2/cobalt-factor-2 C20-methyltransferase: cobI (CL176_08955).
Step 5: Cobalt-factor III <=> Cobalt-precorrin 4. S-Adenosyl-L-methionine + Cobalt-factor III + Reduced acceptor <=> S-Adenosyl-L-homocysteine + Cobalt-precorrin 4 + Acceptor (R11580, EC 2.1.1.272). Catalysed by precorrin-3B C17-methyltransferase / cobalt-factor III methyltransferase: cobJ (CL176_08975).
Step 6: Cobalt-precorrin 4 <=> Cobalt-precorrin 5A. Cobalt-precorrin 4 + S-Adenosyl-L-methionine <=> Cobalt-precorrin 5A + S-Adenosyl-L-homocysteine (R05810, EC 2.1.1.271). Catalysed by precorrin-4/cobalt-precorrin-4 C11-methyltransferase: cbiF (CL176_08985).
Step 7: Cobalt-precorrin 5A <=> Cobalt-precorrin 5B. Cobalt-precorrin 5A + H2O <=> Cobalt-precorrin 5B + Acetaldehyde (R07772, EC 3.7.1.12). Catalysed by cobalt-precorrin 5A hydrolase: CL176_08980.
Step 8: Cobalt-precorrin 5B <=> Cobalt-precorrin 6. Cobalt-precorrin 5B + S-Adenosyl-L-methionine <=> Cobalt-precorrin 6 + S-Adenosyl-L-homocysteine (R07773, EC 2.1.1.195). Catalysed by cobalt-precorrin-5B (C1)-methyltransferase: CL176_09000.
Step 9: Cobalt-precorrin 6 <=> Cobalt-dihydro-precorrin 6. Cobalt-precorrin 6 + NADH + H+ <=> Cobalt-dihydro-precorrin 6 + NAD+ (R05812, EC 1.3.1.106). Catalysed by precorrin-6A/cobalt-precorrin-6A reductase: cobK (CL176_08970).
Step 10: Cobalt-dihydro-precorrin 6 <=> Cobalt-precorrin 7. Cobalt-dihydro-precorrin 6 + S-Adenosyl-L-methionine <=> Cobalt-precorrin 7 + S-Adenosyl-L-homocysteine + CO2 (R07774, EC 2.1.1.196). Catalysed by cobalt-precorrin-6B (C15)-methyltransferase: CL176_08990.
Step 11: Cobalt-precorrin 7 <=> Cobalt-precorrin 8. Cobalt-precorrin 7 + S-Adenosyl-L-methionine <=> Cobalt-precorrin 8 + S-Adenosyl-L-homocysteine (R07775, EC 2.1.1.289). Catalysed by cobalt-precorrin-7 (C5)-methyltransferase: cbiE (CL176_08995).
Step 12: Cobalt-precorrin 8 <=> Cobyrinate (R05814, EC 5.4.99.60). Catalysed by precorrin-8X/cobalt-precorrin-8 methylmutase: CL176_09005.
Step 13: Cobyrinate <=> Cob(II)yrinate a,c diamide. Cobyrinate + 2 L-Glutamine + 2 ATP + 2 H2O <=> Cob(II)yrinate a,c diamide + 2 L-Glutamate + 2 ADP + 2 Orthophosphate (R05815, EC 6.3.5.11). Catalysed by cobyrinic acid a,c-diamide synthase: CL176_09010.

Valine/isoleucine biosynthesis, pyruvate => valine / 2-oxobutanoate => isoleucine (module M00019, complete in this genome):
Step 1: Pyruvate <=> (S)-2-Acetolactate. (S)-2-Acetolactate + CO2 <=> 2 Pyruvate (R00226, EC 2.2.1.6). Catalysed by acetolactate synthase I/II/III large subunit: ilvB (CL176_08605); acetolactate synthase I/III small subunit: CL176_08610.
Step 2: (S)-2-Acetolactate <=> 3-Hydroxy-3-methyl-2-oxobutanoic acid (R05071, EC 1.1.1.86). Catalysed by ketol-acid reductoisomerase: CL176_08615.
Step 3: 3-Hydroxy-3-methyl-2-oxobutanoic acid => (R)-2,3-Dihydroxy-3-methylbutanoate. (R)-2,3-Dihydroxy-3-methylbutanoate + NADP+ <=> 3-Hydroxy-3-methyl-2-oxobutanoic acid + NADPH + H+ (R04440, EC 1.1.1.86). Catalysed by ketol-acid reductoisomerase: CL176_08615.
- Alternative to steps 2-3: (S)-2-Acetolactate => (R)-2,3-Dihydroxy-3-methylbutanoate. (R)-2,3-Dihydroxy-3-methylbutanoate + NADP+ <=> (S)-2-Acetolactate + NADPH + H+ (R04439, EC 1.1.1.86). Catalysed by ketol-acid reductoisomerase: CL176_08615.
Step 4: (R)-2,3-Dihydroxy-3-methylbutanoate <=> 3-Methyl-2-oxobutanoic acid. (R)-2,3-Dihydroxy-3-methylbutanoate <=> 3-Methyl-2-oxobutanoic acid + H2O (R04441, EC 4.2.1.9). Catalysed by dihydroxy-acid dehydratase: ilvD (CL176_08600).
Step 5: 3-Methyl-2-oxobutanoic acid <=> L-Valine. L-Valine + 2-Oxoglutarate <=> 3-Methyl-2-oxobutanoic acid + L-Glutamate (R01214, EC 2.6.1.42). Catalysed by branched-chain amino acid aminotransferase: CL176_02915.
Step 6: New starting compound: 2-Oxobutanoate <=> (S)-2-Aceto-2-hydroxybutanoate. Pyruvate + 2-Oxobutanoate <=> (S)-2-Aceto-2-hydroxybutanoate + CO2 (R08648, EC 2.2.1.6). Catalysed by acetolactate synthase I/II/III large subunit: ilvB; acetolactate synthase I/III small subunit: CL176_08610.
Step 7: (S)-2-Aceto-2-hydroxybutanoate <=> (R)-3-Hydroxy-3-methyl-2-oxopentanoate (R05069, EC 1.1.1.86). Catalysed by ketol-acid reductoisomerase: CL176_08615.
Step 8: (R)-3-Hydroxy-3-methyl-2-oxopentanoate => (R)-2,3-Dihydroxy-3-methylpentanoate. (R)-2,3-Dihydroxy-3-methylpentanoate + NADP+ <=> (R)-3-Hydroxy-3-methyl-2-oxopentanoate + NADPH + H+ (R05068, EC 1.1.1.86). Catalysed by ketol-acid reductoisomerase: CL176_08615.
Step 9: (R)-2,3-Dihydroxy-3-methylpentanoate <=> (S)-3-Methyl-2-oxopentanoic acid. (R)-2,3-Dihydroxy-3-methylpentanoate <=> (S)-3-Methyl-2-oxopentanoic acid + H2O (R05070, EC 4.2.1.9). Catalysed by dihydroxy-acid dehydratase: ilvD.
Step 10: (S)-3-Methyl-2-oxopentanoic acid <=> L-Isoleucine. L-Isoleucine + 2-Oxoglutarate <=> (S)-3-Methyl-2-oxopentanoic acid + L-Glutamate (R02199, EC 2.6.1.42). Catalysed by branched-chain amino acid aminotransferase: CL176_02915.

Glycolysis (Embden-Meyerhof pathway), glucose => pyruvate (module M00001, complete in this genome):
Step 1: alpha-D-Glucose <=> alpha-D-Glucose 6-phosphate. ATP + alpha-D-Glucose <=> ADP + alpha-D-Glucose 6-phosphate (R01786, EC 2.7.1.2). Catalysed by glucokinase: CL176_07685.
Step 2: alpha-D-Glucose 6-phosphate <=> D-Fructose 6-phosphate (R13199, EC 5.3.1.9). Catalysed by glucose-6-phosphate isomerase: CL176_03980.
Step 3: D-Fructose 6-phosphate <=> D-Fructose 1,6-bisphosphate. ATP + D-Fructose 6-phosphate <=> ADP + D-Fructose 1,6-bisphosphate (R00756, EC 2.7.1.11). Catalysed by 6-phosphofructokinase 1: CL176_01835, pfkA (CL176_07525).
Step 4: D-Fructose 1,6-bisphosphate <=> Glycerone phosphate + D-Glyceraldehyde 3-phosphate (R01068, EC 4.1.2.13). Catalysed by fructose-bisphosphate aldolase, class I: CL176_08665.
Step 5: Glycerone phosphate <=> D-Glyceraldehyde 3-phosphate. D-Glyceraldehyde 3-phosphate <=> Glycerone phosphate (R01015, EC 5.3.1.1). Catalysed by triosephosphate isomerase (TIM): CL176_03480.
Step 6: D-Glyceraldehyde 3-phosphate <=> 3-Phospho-D-glyceroyl phosphate. D-Glyceraldehyde 3-phosphate + Orthophosphate + NAD+ <=> 3-Phospho-D-glyceroyl phosphate + NADH + H+ (R01061, EC 1.2.1.12). Catalysed by glyceraldehyde 3-phosphate dehydrogenase (phosphorylating): gap (CL176_03470).
Step 7: 3-Phospho-D-glyceroyl phosphate <=> 3-Phospho-D-glycerate. ATP + 3-Phospho-D-glycerate <=> ADP + 3-Phospho-D-glyceroyl phosphate (R01512, EC 2.7.2.3). Catalysed by phosphoglycerate kinase: pgk (CL176_03475).
Step 8: 3-Phospho-D-glycerate <=> 2-Phospho-D-glycerate. 2-Phospho-D-glycerate <=> 3-Phospho-D-glycerate (R01518, EC 5.4.2.11, 5.4.2.12). Catalysed by 2,3-bisphosphoglycerate-dependent phosphoglycerate mutase: CL176_10975; 2,3-bisphosphoglycerate-independent phosphoglycerate mutase: CL176_03485.
Step 9: 2-Phospho-D-glycerate <=> Phosphoenolpyruvate. 2-Phospho-D-glycerate <=> Phosphoenolpyruvate + H2O (R00658, EC 4.2.1.11). Catalysed by enolase 1/2/3: CL176_03490.
Step 10: Phosphoenolpyruvate <=> Pyruvate. ATP + Pyruvate <=> ADP + Phosphoenolpyruvate (R00200, EC 2.7.1.40). Catalysed by pyruvate kinase: pyk (CL176_07520), CL176_08565.

Riboflavin biosynthesis, plants and bacteria, GTP => riboflavin/FMN/FAD (module M00125, complete in this genome):
Step 1: GTP <=> 2,5-Diamino-6-(5-phospho-D-ribosylamino)pyrimidin-4(3H)-one. GTP + 4 H2O <=> Formate + 2,5-Diamino-6-(5-phospho-D-ribosylamino)pyrimidin-4(3H)-one + 2 Orthophosphate (R00425, EC 3.5.4.25). Catalysed by 3,4-dihydroxy 2-butanone 4-phosphate synthase / GTP cyclohydrolase II: CL176_01260.
Step 2: 2,5-Diamino-6-(5-phospho-D-ribosylamino)pyrimidin-4(3H)-one <=> 5-Amino-6-(5'-phosphoribosylamino)uracil. 2,5-Diamino-6-(5-phospho-D-ribosylamino)pyrimidin-4(3H)-one + H2O <=> 5-Amino-6-(5'-phosphoribosylamino)uracil + Ammonia (R03459, EC 3.5.4.26). Catalysed by diaminohydroxyphosphoribosylaminopyrimidine deaminase / 5-amino-6-(5-phosphoribosylamino)uracil reductase: ribD (CL176_01250).
Step 3: 5-Amino-6-(5'-phosphoribosylamino)uracil <=> 5-Amino-6-(5'-phospho-D-ribitylamino)uracil. 5-Amino-6-(5'-phospho-D-ribitylamino)uracil + NADP+ <=> 5-Amino-6-(5'-phosphoribosylamino)uracil + NADPH + H+ (R03458, EC 1.1.1.193). Catalysed by diaminohydroxyphosphoribosylaminopyrimidine deaminase / 5-amino-6-(5-phosphoribosylamino)uracil reductase: ribD.
Step 4: 5-Amino-6-(5'-phospho-D-ribitylamino)uracil <=> 5-Amino-6-(1-D-ribitylamino)uracil. 5-Amino-6-(5'-phospho-D-ribitylamino)uracil + H2O <=> 5-Amino-6-(1-D-ribitylamino)uracil + Orthophosphate (R07280, EC 3.1.3.104). Catalysed by 5-amino-6-(5-phospho-D-ribitylamino)uracil phosphatase: CL176_06605.
Step 5: New starting compound: D-Ribulose 5-phosphate <=> L-3,4-Dihydroxybutan-2-one 4-phosphate. D-Ribulose 5-phosphate <=> L-3,4-Dihydroxybutan-2-one 4-phosphate + Formate (R07281, EC 4.1.99.12). Catalysed by 3,4-dihydroxy 2-butanone 4-phosphate synthase / GTP cyclohydrolase II: CL176_01260.
Step 6: 5-Amino-6-(1-D-ribitylamino)uracil + L-3,4-Dihydroxybutan-2-one 4-phosphate <=> 6,7-Dimethyl-8-(D-ribityl)lumazine. 5-Amino-6-(1-D-ribitylamino)uracil + L-3,4-Dihydroxybutan-2-one 4-phosphate <=> 6,7-Dimethyl-8-(D-ribityl)lumazine + 2 H2O + Orthophosphate (R04457, EC 2.5.1.78). Catalysed by 6,7-dimethyl-8-ribityllumazine synthase: CL176_01265.
Step 7: 6,7-Dimethyl-8-(D-ribityl)lumazine <=> Riboflavin. 2 6,7-Dimethyl-8-(D-ribityl)lumazine <=> Riboflavin + 5-Amino-6-(1-D-ribitylamino)uracil (R00066, EC 2.5.1.9). Catalysed by riboflavin synthase: CL176_01255.
Step 8: Riboflavin <=> FMN. ATP + Riboflavin <=> ADP + FMN (R00549, EC 2.7.1.26). Catalysed by riboflavin kinase / FMN adenylyltransferase: ribF (CL176_05390).
Step 9: FMN <=> FAD. ATP + FMN <=> Diphosphate + FAD (R00161, EC 2.7.7.2). Catalysed by riboflavin kinase / FMN adenylyltransferase: ribF.

Methionine biosynthesis, aspartate => homoserine => methionine (module M00017, complete in this genome):
Step 1: L-Aspartate <=> 4-Phospho-L-aspartate. ATP + L-Aspartate <=> ADP + 4-Phospho-L-aspartate (R00480, EC 2.7.2.4). Catalysed by aspartate kinase: CL176_10555.
Step 2: 4-Phospho-L-aspartate <=> L-Aspartate 4-semialdehyde. L-Aspartate 4-semialdehyde + Orthophosphate + NADP+ <=> 4-Phospho-L-aspartate + NADPH + H+ (R02291, EC 1.2.1.11). Catalysed by aspartate-semialdehyde dehydrogenase: CL176_06425.
Step 3: L-Aspartate 4-semialdehyde <=> L-Homoserine. L-Homoserine + NAD+ <=> L-Aspartate 4-semialdehyde + NADH + H+ (R01773, EC 1.1.1.3). Catalysed by homoserine dehydrogenase: CL176_10550. Alternatively: L-Homoserine + NADP+ <=> L-Aspartate 4-semialdehyde + NADPH + H+ (R01775, EC 1.1.1.3). Catalysed by homoserine dehydrogenase: CL176_10550.
Step 4: L-Homoserine <=> O-Succinyl-L-homoserine. Succinyl-CoA + L-Homoserine <=> CoA + O-Succinyl-L-homoserine (R01777, EC 2.3.1.46). Catalysed by homoserine O-succinyltransferase/O-acetyltransferase: CL176_08540.
Step 5: O-Succinyl-L-homoserine <=> L-Cystathionine. O-Succinyl-L-homoserine + L-Cysteine <=> L-Cystathionine + Succinate (R03260, EC 2.5.1.48). Catalysed by cystathionine gamma-synthase: CL176_00490.
Step 6: From the product of step 3: L-Homoserine <=> O-Phospho-L-homoserine. ATP + L-Homoserine <=> ADP + O-Phospho-L-homoserine (R01771, EC 2.7.1.39). Catalysed by homoserine kinase: CL176_10545.
Step 7: O-Phospho-L-homoserine <=> L-Cystathionine. Reaction R13363. No gene is listed for this step.
Step 8: L-Cystathionine <=> L-Homocysteine. L-Cystathionine + H2O <=> L-Homocysteine + Ammonia + Pyruvate (R01286, EC 4.4.1.13). Catalysed by cysteine-S-conjugate beta-lyase: CL176_00495.
Step 9: L-Homocysteine <=> L-Methionine. 5-Methyltetrahydropteroyltri-L-glutamate + L-Homocysteine <=> Tetrahydropteroyltri-L-glutamate + L-Methionine (R04405, EC 2.1.1.14). Catalysed by 5-methyltetrahydropteroyltriglutamate--homocysteine methyltransferase: CL176_00090.

Lysine biosynthesis, DAP dehydrogenase pathway, aspartate => lysine (module M00526, complete in this genome):
Step 1: L-Aspartate <=> 4-Phospho-L-aspartate. Reaction R00480 (CL176_10555), as in step 1 of module M00017.
Step 2: 4-Phospho-L-aspartate <=> L-Aspartate 4-semialdehyde. Reaction R02291 (CL176_06425), as in step 2 of module M00017.
Step 3: L-Aspartate 4-semialdehyde <=> (2S,4S)-4-Hydroxy-2,3,4,5-tetrahydrodipicolinate. L-Aspartate 4-semialdehyde + Pyruvate <=> (2S,4S)-4-Hydroxy-2,3,4,5-tetrahydrodipicolinate + H2O (R10147, EC 4.3.3.7). Catalysed by 4-hydroxy-tetrahydrodipicolinate synthase: CL176_06395.
Step 4: (2S,4S)-4-Hydroxy-2,3,4,5-tetrahydrodipicolinate <=> 2,3,4,5-Tetrahydrodipicolinate. 2,3,4,5-Tetrahydrodipicolinate + NAD+ + H2O <=> (2S,4S)-4-Hydroxy-2,3,4,5-tetrahydrodipicolinate + NADH + H+ (R04198, EC 1.17.1.8). Catalysed by 4-hydroxy-tetrahydrodipicolinate reductase: CL176_06375, CL176_06390. Alternatively: 2,3,4,5-Tetrahydrodipicolinate + NADP+ + H2O <=> (2S,4S)-4-Hydroxy-2,3,4,5-tetrahydrodipicolinate + NADPH + H+ (R04199, EC 1.17.1.8). Catalysed by 4-hydroxy-tetrahydrodipicolinate reductase: CL176_06375, CL176_06390.
Step 5: 2,3,4,5-Tetrahydrodipicolinate <=> L-2-Amino-6-oxoheptanedioate. L-2-Amino-6-oxoheptanedioate <=> 2,3,4,5-Tetrahydrodipicolinate + H2O (R04336). Non-enzymatic.
Step 6: L-2-Amino-6-oxoheptanedioate <=> meso-2,6-Diaminoheptanedioate. meso-2,6-Diaminoheptanedioate + NADP+ + H2O <=> L-2-Amino-6-oxoheptanedioate + Ammonia + NADPH + H+ (R02755, EC 1.4.1.16). Catalysed by diaminopimelate dehydrogenase: CL176_04675.
Step 7: meso-2,6-Diaminoheptanedioate <=> L-Lysine. meso-2,6-Diaminoheptanedioate <=> L-Lysine + CO2 (R00451, EC 4.1.1.20). Catalysed by diaminopimelate decarboxylase: lysA (CL176_06400).

UDP-MurNAc biosynthesis, Fru-6P => UDP-MurNAc (module M00995, complete in this genome):
Step 1: D-Fructose 6-phosphate <=> D-Glucosamine 6-phosphate. L-Glutamine + D-Fructose 6-phosphate <=> L-Glutamate + D-Glucosamine 6-phosphate (R00768, EC 2.6.1.16). Catalysed by glutamine---fructose-6-phosphate transaminase (isomerizing): glmS (CL176_04525).
Step 2: D-Glucosamine 6-phosphate <=> alpha-D-Glucosamine 1-phosphate. alpha-D-Glucosamine 1-phosphate <=> D-Glucosamine 6-phosphate (R02060, EC 5.4.2.10). Catalysed by phosphoglucosamine mutase: CL176_11760.
Step 3: alpha-D-Glucosamine 1-phosphate <=> N-Acetyl-alpha-D-glucosamine 1-phosphate. Acetyl-CoA + alpha-D-Glucosamine 1-phosphate <=> CoA + N-Acetyl-alpha-D-glucosamine 1-phosphate (R05332, EC 2.3.1.157). Catalysed by bifunctional UDP-N-acetylglucosamine pyrophosphorylase / glucosamine-1-phosphate N-acetyltransferase: glmU (CL176_11610).
Step 4: N-Acetyl-alpha-D-glucosamine 1-phosphate <=> UDP-N-acetyl-alpha-D-glucosamine. UTP + N-Acetyl-alpha-D-glucosamine 1-phosphate <=> Diphosphate + UDP-N-acetyl-alpha-D-glucosamine (R00416, EC 2.7.7.23). Catalysed by bifunctional UDP-N-acetylglucosamine pyrophosphorylase / glucosamine-1-phosphate N-acetyltransferase: glmU.
Step 5: UDP-N-acetyl-alpha-D-glucosamine <=> UDP-N-acetyl-3-(1-carboxyvinyl)-D-glucosamine. Phosphoenolpyruvate + UDP-N-acetyl-alpha-D-glucosamine <=> UDP-N-acetyl-3-(1-carboxyvinyl)-D-glucosamine + Orthophosphate (R00660, EC 2.5.1.7). Catalysed by UDP-N-acetylglucosamine 1-carboxyvinyltransferase: CL176_00505, murA (CL176_08205).
Step 6: UDP-N-acetyl-3-(1-carboxyvinyl)-D-glucosamine <=> UDP-N-acetylmuramate. UDP-N-acetylmuramate + NAD+ <=> UDP-N-acetyl-3-(1-carboxyvinyl)-D-glucosamine + NADH + H+ (R03191, EC 1.3.1.98). Catalysed by UDP-N-acetylmuramate dehydrogenase: CL176_10795. Alternatively: UDP-N-acetylmuramate + NADP+ <=> UDP-N-acetyl-3-(1-carboxyvinyl)-D-glucosamine + NADPH + H+ (R03192, EC 1.3.1.98). Catalysed by UDP-N-acetylmuramate dehydrogenase: CL176_10795.

Ornithine biosynthesis, glutamate => ornithine (module M00028, complete in this genome):
Step 1: L-Glutamate <=> N-Acetyl-L-glutamate. Acetyl-CoA + L-Glutamate <=> CoA + N-Acetyl-L-glutamate (R00259, EC 2.3.1.1). Catalysed by glutamate N-acetyltransferase / amino-acid N-acetyltransferase: CL176_08515.
Step 2: N-Acetyl-L-glutamate <=> N-Acetyl-L-glutamate 5-phosphate. ATP + N-Acetyl-L-glutamate <=> ADP + N-Acetyl-L-glutamate 5-phosphate (R02649, EC 2.7.2.8). Catalysed by acetylglutamate kinase: argB (CL176_08040).
Step 3: N-Acetyl-L-glutamate 5-phosphate <=> N-Acetyl-L-glutamate 5-semialdehyde. N-Acetyl-L-glutamate 5-semialdehyde + Orthophosphate + NADP+ <=> N-Acetyl-L-glutamate 5-phosphate + NADPH + H+ (R03443, EC 1.2.1.38). Catalysed by N-acetyl-gamma-glutamyl-phosphate reductase: CL176_08025.
Step 4: N-Acetyl-L-glutamate 5-semialdehyde <=> N-Acetylornithine. N-Acetylornithine + 2-Oxoglutarate <=> N-Acetyl-L-glutamate 5-semialdehyde + L-Glutamate (R02283, EC 2.6.1.11). Catalysed by acetylornithine/N-succinyldiaminopimelate aminotransferase: CL176_08035.
Step 5: N-Acetylornithine <=> L-Ornithine. N-Acetylornithine + L-Glutamate <=> L-Ornithine + N-Acetyl-L-glutamate (R02282, EC 2.3.1.35). Catalysed by glutamate N-acetyltransferase / amino-acid N-acetyltransferase: CL176_08515.

Citrate cycle, first carbon oxidation, oxaloacetate => 2-oxoglutarate (module M00010, complete in this genome):
Step 1: Oxaloacetate + Acetyl-CoA <=> Citrate. Citrate + CoA <=> Acetyl-CoA + H2O + Oxaloacetate (R00351, EC 2.3.3.1). Catalysed by citrate synthase: CL176_02970.
Step 2: Citrate <=> Isocitrate. Citrate <=> cis-Aconitate + H2O (R01325, EC 4.2.1.3). Catalysed by aconitate hydratase: acnA (CL176_02965). Then: Isocitrate <=> cis-Aconitate + H2O (R01900, EC 4.2.1.3). Catalysed by aconitate hydratase: acnA. Alternatively: Citrate <=> Isocitrate (R01324, EC 4.2.1.3). Catalysed by aconitate hydratase: acnA.
Step 3: Isocitrate <=> 2-Oxoglutarate. Isocitrate + NAD+ <=> 2-Oxoglutarate + CO2 + NADH + H+ (R00709, EC 1.1.1.41). Catalysed by isocitrate dehydrogenase (NAD+): CL176_02975.

Pentose phosphate pathway, oxidative phase, glucose-6P => ribulose-5P (module M00006, complete in this genome):
Step 1: beta-D-Glucose 6-phosphate <=> D-Glucono-1,5-lactone 6-phosphate. beta-D-Glucose 6-phosphate + NADP+ <=> D-Glucono-1,5-lactone 6-phosphate + NADPH + H+ (R02736, EC 1.1.1.363, 1.1.1.49). Catalysed by glucose-6-phosphate 1-dehydrogenase: CL176_07755. Alternatively: beta-D-Glucose 6-phosphate + NAD+ <=> D-Glucono-1,5-lactone 6-phosphate + NADH + H+ (R10907, EC 1.1.1.363). Catalysed by glucose-6-phosphate 1-dehydrogenase: CL176_07755.
Step 2: D-Glucono-1,5-lactone 6-phosphate <=> 6-Phospho-D-gluconate. D-Glucono-1,5-lactone 6-phosphate + H2O <=> 6-Phospho-D-gluconate (R02035, EC 3.1.1.31). Catalysed by 6-phosphogluconolactonase: CL176_02610, CL176_08275.
Step 3: 6-Phospho-D-gluconate <=> D-Ribulose 5-phosphate. 6-Phospho-D-gluconate + NADP+ <=> D-Ribulose 5-phosphate + CO2 + NADPH + H+ (R01528, EC 1.1.1.44). Catalysed by 6-phosphogluconate dehydrogenase: CL176_01995, CL176_07675. Alternatively: 6-Phospho-D-gluconate + NAD+ <=> D-Ribulose 5-phosphate + CO2 + NADH + H+ (R10221, EC 1.1.1.343). Catalysed by 6-phosphogluconate dehydrogenase: CL176_01995, CL176_07675.

Coenzyme A biosynthesis, pantothenate => CoA (module M00120, complete in this genome):
Step 1: Pantothenate <=> D-4'-Phosphopantothenate. ATP + Pantothenate <=> ADP + D-4'-Phosphopantothenate (R03018, EC 2.7.1.33). Catalysed by type I pantothenate kinase: CL176_10710.
Step 2: D-4'-Phosphopantothenate <=> (R)-4'-Phosphopantothenoyl-L-cysteine. CTP + D-4'-Phosphopantothenate + L-Cysteine <=> CMP + Diphosphate + (R)-4'-Phosphopantothenoyl-L-cysteine (R04231, EC 6.3.2.5). Catalysed by phosphopantothenoylcysteine decarboxylase / phosphopantothenate---cysteine ligase: coaBC (CL176_07295).
Step 3: (R)-4'-Phosphopantothenoyl-L-cysteine <=> Pantetheine 4'-phosphate. (R)-4'-Phosphopantothenoyl-L-cysteine <=> Pantetheine 4'-phosphate + CO2 (R03269, EC 4.1.1.36). Catalysed by phosphopantothenoylcysteine decarboxylase / phosphopantothenate---cysteine ligase: coaBC.
Step 4: Pantetheine 4'-phosphate <=> Dephospho-CoA. ATP + Pantetheine 4'-phosphate <=> Diphosphate + Dephospho-CoA (R03035, EC 2.7.7.3). Catalysed by pantetheine-phosphate adenylyltransferase: CL176_03810.
Step 5: Dephospho-CoA <=> CoA. ATP + Dephospho-CoA <=> ADP + CoA (R00130, EC 2.7.1.24). Catalysed by dephospho-CoA kinase: CL176_03225.

Ascorbate degradation, ascorbate => D-xylulose-5P (module M00550, complete in this genome):
Step 1: Ascorbate <=> L-Ascorbate 6-phosphate. Protein N(pi)-phospho-L-histidine + Ascorbate <=> Protein histidine + L-Ascorbate 6-phosphate (R07671, EC 2.7.1.194). Catalysed by ascorbate PTS system EIIA or EIIAB component: CL176_02600; ascorbate PTS system EIIB component: CL176_01895, CL176_02550, CL176_02590; ascorbate PTS system EIIC component: CL176_01890, CL176_02555, CL176_02595.
Step 2: L-Ascorbate 6-phosphate <=> 3-Dehydro-L-gulonate 6-phosphate. L-Ascorbate 6-phosphate + H2O <=> 3-Dehydro-L-gulonate 6-phosphate (R07677, EC 3.1.1.-). Catalysed by L-ascorbate 6-phosphate lactonase: CL176_01905.
Step 3: 3-Dehydro-L-gulonate 6-phosphate <=> L-Xylulose 5-phosphate. 3-Dehydro-L-gulonate 6-phosphate + H+ <=> L-Xylulose 5-phosphate + CO2 (R07125, EC 4.1.1.85). Catalysed by 3-dehydro-L-gulonate-6-phosphate decarboxylase: ulaD (CL176_01910), ulaD (CL176_02000).
Step 4: L-Xylulose 5-phosphate <=> L-Ribulose 5-phosphate. L-Ribulose 5-phosphate <=> L-Xylulose 5-phosphate (R03244, EC 5.1.3.22). Catalysed by L-ribulose-5-phosphate 3-epimerase: CL176_02005.
Step 5: L-Ribulose 5-phosphate <=> D-Xylulose 5-phosphate (R05850, EC 5.1.3.4). Catalysed by L-ribulose-5-phosphate 4-epimerase: araD (CL176_02010).

C1-unit interconversion, prokaryotes (module M00140, complete in this genome):
Step 1: Tetrahydrofolate <=> 5,10-Methylenetetrahydrofolate. 5,10-Methylenetetrahydrofolate + Glycine + H2O <=> Tetrahydrofolate + L-Serine (R00945, EC 2.1.2.1). Catalysed by glycine hydroxymethyltransferase: glyA (CL176_09420).
Step 2: 5,10-Methylenetetrahydrofolate <=> 5,10-Methenyltetrahydrofolate. 5,10-Methylenetetrahydrofolate + NADP+ <=> 5,10-Methenyltetrahydrofolate + NADPH (R01220, EC 1.5.1.5). Catalysed by methylenetetrahydrofolate dehydrogenase (NADP+) / methenyltetrahydrofolate cyclohydrolase: CL176_05800.
